Path2Models BMID000000141176: Reactions with no subsystem (part 4 of 5)
Organism: Erythrobacter litoralis (strain HTCC2594)
730 reactions and 470 genes.

433. 2-Acetolactate pyruvate-lyase (carboxylating), EC 2.2.1.6
   pyruvate + 2-Hydroxyethyl-ThPP <-> H(+) + 2-acetyllactate + Thiamine diphosphate  (intracellular)
   Genes: ELI_03930 or ELI_04475 or ELI_05510 or ELI_05515
   KEGG R03050, R04672

434. MNXR62608_i, EC 4.1.1.32
   CO(2) + phosphoenolpyruvate + IDP <-> ITP(3-) + oxaloacetate  (intracellular)
   Genes: MetaCyc_GHLE_113_MONOMER

435. MNXR6776_i, EC 4.1.1.31
   oxaloacetate + phosphate <-> bicarbonate + phosphoenolpyruvate  (intracellular)
   Genes: MetaCyc_GHLE_113_MONOMER

436. MNXR62331_i, EC 1.2.1.27
   H(+) + NADH(2-) + bicarbonate + propanoyl-CoA <-> CoA + H2O + NAD(+) + (S)-methylmalonate semialdehyde  (intracellular)

437. RXN-14056
   (R)-methylmalonate-semialdehyde <-> (S)-methylmalonate semialdehyde  (intracellular)

438. MNXR24001_i, EC 1.2.1.3
   H2O + NAD(+) + 3-dimethylsulfoniopropionaldehyde <-> 2 H(+) + NADH(2-) + S,S-dimethyl-beta-propiothetin  (intracellular)
   Genes: MetaCyc_GHLE_1779_MONOMER

439. MNXR22348_i
   NADH(2-) + H2O <-> (6S)-6beta-hydroxy-1,4,5,6-tetrahydronicotinamide adenine dinucleotide  (intracellular)

440. MNXR62414_i, EC 1.2.1.3
   2 H(+) + NADH(2-) + (2-trans-6-trans)-farnesoate <-> (2E,6E)-farnesal + H2O + NAD(+)  (intracellular)
   Genes: MetaCyc_GHLE_1779_MONOMER

441. RXN-13872
   NAD(+) <-> cyclic ADP-ribose: C15H20N5O13P2 + nicotinamide  (intracellular)

442. RXN-13873
   cyclic ADP-ribose: C15H20N5O13P2 + H2O <-> ADP-D-ribose + H(+)  (intracellular)

443. RXN66-479
   phytenal: C20H38O + NAD(+) + H2O <-> phytenate: C20H37O2 + NADH(2-) + 2 H(+)  (intracellular)

444. MNXR22349_i
   NADH(2-) + H2O <-> (6R)-6beta-hydroxy-1,4,5,6-tetrahydronicotinamide adenine dinucleotide  (intracellular)

445. MNXR22914_i, EC 1.1.1.1
   H(+) + NADH(2-) + 3-methylthiopropanal <-> 3-methylthiopropanol + NAD(+)  (intracellular)
   Genes: MetaCyc_GHLE_763_MONOMER or MetaCyc_GHLE_2962_MONOMER

446. MNXR62045_i, EC 1.6.5.3
   5 H(+) + NADH(2-) + L-glutamine residue <-> 4 H(+) + an ubiquinol + NAD(+)  (intracellular)
   Genes: MetaCyc_GHLE_753_MONOMER or MetaCyc_GHLE_1352_MONOMER or MetaCyc_GHLE_1354_MONOMER or MetaCyc_GHLE_1356_MONOMER or MetaCyc_GHLE_1360_MONOMER or MetaCyc_GHLE_1367_MONOMER or MetaCyc_GHLE_1369_MONOMER or MetaCyc_GHLE_2965_MONOMER or MetaCyc_GHLE_1350_MONOMER or MetaCyc_GHLE_1355_MONOMER or MetaCyc_GHLE_1358_MONOMER or MetaCyc_GHLE_1365_MONOMER or MetaCyc_GHLE_1368_MONOMER

447. MNXR63948_i, EC 1.3.5.2, 1.3.99.11
   (S)-dihydroorotate + L-glutamine residue <-> an ubiquinol + orotate  (intracellular)
   Genes: MetaCyc_GHLE_2608_MONOMER

448. MNXR62271_i, EC 1.1.5.5
   ethanol + L-glutamine residue <-> an ubiquinol + acetaldehyde  (intracellular)
   Genes: MetaCyc_GHLE_2962_MONOMER

449. MNXR63900_i, EC 1.1.5.3
   L-glutamine residue + sn-glycerol 3-phosphate(2-) <-> an ubiquinol + glycerone phosphate  (intracellular)

450. MNXR55516_i, EC 1.1.5.3, 1.1.99.5
   Ubiquinone-8 + sn-glycerol 3-phosphate(2-) <-> ubiquinol-8 + glycerone phosphate  (intracellular)
   Genes: MetaCyc_GHLE_718_MONOMER

451. MNXR49865_i, EC 1.1.5.3
   glycerone phosphate + an electron-transfer-related quinol <-> an electron-transfer-related quinone + sn-glycerol 3-phosphate(2-)  (intracellular)
   Genes: MetaCyc_GHLE_718_MONOMER

452. MNXR49244_i, EC 1.1.5.-
   pyruvate + an electron-transfer-related quinol <-> an electron-transfer-related quinone + (R)-lactate  (intracellular)

453. MNXR63856_i
   sn-glycerol 1-phosphate(2-) + a diacylglycerol prolipoprotein <-> a prolipoprotein + sn-glycerol 3-phosphate(2-)  (intracellular)
   Genes: MetaCyc_GHLE_2405_MONOMER

454. RXN-13805
   hexadecanedioyl-CoA: C37H60N7O19P3S + sn-glycerol 3-phosphate(2-) <-> CoA + 1-C16:0-DCA-2-LPA: C19H35O9P  (intracellular)
   Genes: MetaCyc_GHLE_1758_MONOMER

455. Glycerophosphodiester glycerophosphohydrolase, EC 3.1.4.46
   H2O + glycerol 1-phosphodiester <-> H(+) + sn-glycerol 3-phosphate(2-) + a primary alcohol  (intracellular)
   Genes: MetaCyc_GHLE_2954_MONOMER
   KEGG R00857

456. MNXR37148_i, EC 3.8.1.5
   halide + a primary alcohol <-> 1-haloalkanes + H2O  (intracellular)
   Genes: MetaCyc_GHLE_711_MONOMER

457. phosphate-monoester phosphohydrolase, EC 3.1.3.1, 3.1.3.2
   a primary alcohol + phosphate <-> phosphate monoester (0) + H2O  (intracellular)
   Genes: MetaCyc_GHLE_200_MONOMER or MetaCyc_GHLE_474_MONOMER or MetaCyc_GHLE_2435_MONOMER or MetaCyc_GHLE_2518_MONOMER
   KEGG R00626

458. MNXR63891_i, EC 4.1.2.5
   2-amino-3-hydroxybutanoic acid <-> glycine + acetaldehyde  (intracellular)
   Genes: MetaCyc_GHLE_1157_MONOMER or MetaCyc_GHLE_2768_MONOMER

459. MNXR19333_i, EC 1.13.12.16
   nitroethane + dioxygen <-> nitrite + acetaldehyde + MNXM9214_i  (intracellular)
   Genes: MetaCyc_GHLE_1060_MONOMER

460. MNXR1047_i, EC 1.11.1.6
   2 H2O + acetaldehyde <-> hydrogen peroxide + ethanol  (intracellular)
   Genes: MetaCyc_GHLE_2131_MONOMER

461. MNXR23435_i, EC 3.1.3.1
   ethanol + phosphate <-> ethyl phosphate(2-) + H2O  (intracellular)
   Genes: MetaCyc_GHLE_200_MONOMER or MetaCyc_GHLE_2435_MONOMER or MetaCyc_GHLE_2518_MONOMER

462. pyruvate carboxy-lyase (acetaldehyde-forming), EC 4.1.1.1, 4.1.1.7, 4.1.1.72, 4.1.1.74, 4.1.1.82
   H(+) + pyruvate <-> CO(2) + acetaldehyde  (intracellular)
   Genes: MetaCyc_GHLE_2012_MONOMER
   KEGG R00224

463. 2-oxo-acid carboxy-lyase (aldehyde-forming), EC 4.1.1.1
   H(+) + a 2-oxocarboxylate <-> CO(2) + aldehyde  (intracellular)
   Genes: MetaCyc_GHLE_2012_MONOMER
   KEGG R00636

464. MNXR61836_i, EC 2.3.1.37
   H(+) + glycine + succinyl-CoA <-> CoA + CO(2) + 5-aminolevulinate  (intracellular)
   Genes: MetaCyc_GHLE_978_MONOMER

465. MNXR62231_i
   2-Hydroxymuconate semialdehyde + CO(2) <-> H(+) + H(+) + 2-hydroxy-5-carboxymuconate-6-semialdehyde  (intracellular)

466. MNXR21085_i
   H(+) + 2-hydroxy-5-carboxymuconate-6-semialdehyde <-> 3,4-dihydroxybenzoate + dioxygen  (intracellular)

467. RXN-13907
   L-phenylalanine + 10-formyltetrahydrofolate(2-) + dioxygen <-> L-tyrosine zwitterion + 10-formyltetrahydrofolate-4a-carbinolamine: C20H21N7O8  (intracellular)
   Genes: MetaCyc_GHLE_2452_MONOMER

468. R07465
   2-iminoacetate + C15815 + L-tyrosine zwitterion <-> 4-methyl-5-(2-phosphonatooxyethyl)thiazole(2-)  (intracellular)
   Genes: ELI_12840
   KEGG R07465

469. R07464
   4-methyl-5-(2-phosphonatooxyethyl)thiazole(2-) <-> C15815 + 1-deoxy-D-xylulose 5-phosphate(2-) + L-tyrosine zwitterion  (intracellular)
   Genes: ELI_12840
   KEGG R07464

470. L-phenylalanine,tetrahydrobiopterin:oxygen oxidoreductase(4-hydroxylating), EC 1.14.16.1
   5,6,7,8-tetrahydrobiopterin + dioxygen + L-phenylalanine <-> 4a-hydroxytetrahydrobiopterin + L-tyrosine zwitterion  (intracellular)
   Genes: MetaCyc_GHLE_2452_MONOMER
   KEGG R07211

471. RXN-13908
   10-formyltetrahydrofolate-4a-carbinolamine: C20H21N7O8 <-> q-10-formyldihydrofolate: C20H19N7O7 + H2O  (intracellular)
   Genes: MetaCyc_GHLE_351_MONOMER

472. MNXR22261_i, EC 1.4.3.19
   H(+) + 2-iminoacetate + hydrogen peroxide <-> glycine + dioxygen  (intracellular)
   Genes: MetaCyc_GHLE_318_MONOMER

473. D-alanine:oxygen oxidoreductase (deaminating), EC 1.4.3.19, 1.4.3.3
   NH4(+) + hydrogen peroxide + pyruvate <-> D-alanine zwitterion + H2O + dioxygen  (intracellular)
   Genes: MetaCyc_GHLE_318_MONOMER
   KEGG R05861

474. UDP-N-acetylmuramoyl-L-alanyl-D-glutamyl-6-carboxy-L-lysyl-D-alanyl-D-alanine carboxypeptidase, EC 3.4.17.8
   D-alanine zwitterion + UDP-N-acetylmuramoyl-L-alanyl-D-glutamyl-meso-2,6-diaminoheptanedioate-D-alanine(4-) <-> UDP-N-acetylmuramoyl-L-alanyl-D-glutamyl-6-carboxy-L-lysyl-D-alanyl-D-alanine + H2O  (intracellular)
   Genes: MetaCyc_GHLE_1271_MONOMER
   KEGG R08850

475. MNXR62348_i, EC 3.4.16.4
   a peptidoglycan dimer (meso-diaminopimelate containing) + 2 H2O <-> a peptidoglycan with D,D cross-links (meso-diaminopimelate containing) + 2 D-alanine zwitterion + Undecaprenyl diphosphate  (intracellular)
   Genes: MetaCyc_GHLE_1271_MONOMER

476. MNXR62358_i, EC 3.4.16.4
   H(+) + a peptidoglycan with D,D cross-link (E. faecium) + 4 D-alanine zwitterion + Undecaprenyl diphosphate <-> 2 a peptidoglycan dimer (E. faeciums) + 3 H2O  (intracellular)
   Genes: MetaCyc_GHLE_1271_MONOMER

477. MNXR62278_i, EC 3.4.16.4
   H(+) + a peptidoglycan with D,D cross-link (S. aureus) + 4 D-alanine zwitterion + Undecaprenyl diphosphate <-> 2 a peptidoglycan dimer (S. aureus) + 3 H2O  (intracellular)
   Genes: MetaCyc_GHLE_1271_MONOMER

478. MNXR35070_i, EC 3.4.17.14
   D-alanine zwitterion + UDP-N-acetylmuramoyl-L-alanyl-γ-D-glutamyl-L-lysyl-D-alanine <-> UDP-N-acetylmuramoyl-L-alanyl-gamma-D-glutamyl-L-lysyl-D-alanyl-D-alanine(3-) + H2O  (intracellular)
   Genes: MetaCyc_GHLE_1271_MONOMER

479. MNXR26369_i, EC 6.3.2.10
   H(+) + UDP-N-acetylmuramoyl-L-alanyl-gamma-D-glutamyl-L-lysyl-D-alanyl-D-alanine(3-) + ADP + phosphate <-> ATP + D-alanyl-D-alanine + UDP-N-acetylmuramoyl-L-alanyl-D-gamma-glutamyl-L-lysine(3-)  (intracellular)
   Genes: MetaCyc_GHLE_365_MONOMER

480. MNXR19851_i, EC 3.4.16.4
   D-alanine zwitterion + a N-acetylglucosamine--N-acetylmuramyl-(tetrapeptide) pyrophosphoryl-undecaprenol <-> a lipid II + H2O  (intracellular)
   Genes: MetaCyc_GHLE_1271_MONOMER

481. MNXR21182_i
   4 H2O + 2 a peptidoglycan dimer (mycobacteria) <-> H(+) + a peptidoglycan with D,D cross-links (mycobacteria) + 4 D-alanine zwitterion + ω, mono-trans,octa-cis-decaprenyl diphosphate  (intracellular)
   Genes: MetaCyc_GHLE_548_MONOMER

482. MNXR21372_i, EC 2.4.1.-
   H(+) + ω, mono-trans,octa-cis-decaprenyl diphosphate + a peptidoglycan dimer (mycobacteria) <-> 2 N-acetylglucosamine--N-acetylmuramyl-(pentapeptide) pyrophosphoryl-decaprenol  (intracellular)
   Genes: MetaCyc_GHLE_548_MONOMER

483. MNXR21181_i
   4 H2O + 2 a peptidoglycan dimer (mycobacteria) <-> H(+) + a peptidoglycan with L,D cross-links (mycobacteria) + 4 D-alanine zwitterion + ω, mono-trans,octa-cis-decaprenyl diphosphate  (intracellular)

484. MNXR61525_i, EC 2.4.1.129
   undecaprenyldiphosphonato-N-acetyl-(N-acetylglucosaminyl)muramoyl-L-alanyl-gamma-D-glutamyl-L-lysyl-D-alanyl-D-alanine + peptidoglycan <-> peptidoglycan + Undecaprenyl diphosphate  (intracellular)

485. MNXR61699_i, EC 3.2.1.17
   H2O + peptidoglycan <-> N-acetyl-D-glucosamine + a peptidoglycan with cleaved N-acetyl-glucosamine  (intracellular)
   Genes: MetaCyc_GHLE_2230_MONOMER

486. MNXR61806_i, EC 3.4.24.32, 3.5.1.28
   H2O + peptidoglycan <-> N-acetylmuramate + a peptide  (intracellular)
   Genes: MetaCyc_GHLE_249_MONOMER or MetaCyc_GHLE_1383_MONOMER

487. MNXR61747_i, EC 3.4.11.5
   L-proline + a peptide <-> a L-prolyl peptide + H2O  (intracellular)
   Genes: MetaCyc_GHLE_1329_MONOMER

488. MNXR61752_i, EC 3.4.14.1
   dipeptide <-> a peptide  (intracellular)
   Genes: MetaCyc_GHLE_353_MONOMER or MetaCyc_GHLE_1518_MONOMER

489. MNXR61739_i, EC 3.4.11.1, 3.4.11.14, 3.4.11.16, 3.4.11.9, 3.4.16.5, 3.4.17.1, 3.4.17.18, 3.4.17.19
   H2O + a peptide <-> an L-amino acid + a peptide  (intracellular)
   Genes: MetaCyc_GHLE_2422_MONOMER or MetaCyc_GHLE_346_MONOMER or MetaCyc_GHLE_1250_MONOMER or MetaCyc_GHLE_1809_MONOMER

490. MNXR61750_i, EC 3.4.13.19
   dipeptide <-> 2 an L-amino acid  (intracellular)
   Genes: MetaCyc_GHLE_2758_MONOMER

491. MNXR61958_i, EC 2.3.2.2
   5-L-glutamyl amino acid + a peptide <-> a (5-L-glutamyl)-L-peptide + an L-amino acid  (intracellular)
   Genes: MetaCyc_GHLE_2609_MONOMER

492. MNXR36926_i, EC 3.4.13.9
   L-proline + an L-amino acid <-> a dipeptide with proline at carboxy terminal + H2O  (intracellular)
   Genes: MetaCyc_GHLE_1258_MONOMER or MetaCyc_GHLE_2006_MONOMER

493. MNXR61742_i, EC 3.4.11.15, 3.4.11.20, 3.4.11.21, 3.4.11.3, 3.4.11.6, 3.4.18.1, 3.4.21.-, 3.4.21.1, 3.4.21.10, 3.4.21.100, 3.4.21.102, 3.4.21.103, 3.4.21.106, 3.4.21.107, 3.4.21.108, 3.4.21.109, 3.4.21.112, 3.4.21.117, 3.4.21.118, 3.4.21.12, 3.4.21.19, 3.4.21.2, 3.4.21.20, 3.4.21.25, 3.4.21.26, 3.4.21.3, 3.4.21.34, 3.4.21.35, 3.4.21.36, 3.4.21.37, 3.4.21.39, 3.4.21.4, 3.4.21.48, 3.4.21.49, 3.4.21.50, 3.4.21.53, 3.4.21.57, 3.4.21.59, 3.4.21.61, 3.4.21.62, 3.4.21.63, 3.4.21.64, 3.4.21.65, 3.4.21.66, 3.4.21.67, 3.4.21.70, 3.4.21.71, 3.4.21.76, 3.4.21.78, 3.4.21.79, 3.4.21.80, 3.4.21.81, 3.4.21.82, 3.4.21.90, 3.4.21.91, 3.4.21.92, 3.4.21.93, 3.4.21.94, 3.4.21.96, 3.4.21.97, 3.4.21.99, 3.4.22.1, 3.4.22.10, 3.4.22.15, 3.4.22.16, 3.4.22.2, 3.4.22.25, 3.4.22.27, 3.4.22.3, 3.4.22.30, 3.4.22.31, 3.4.22.32, 3.4.22.33, 3.4.22.34, 3.4.22.35, 3.4.22.37, 3.4.22.38, 3.4.22.39, 3.4.22.41, 3.4.22.42, 3.4.22.43, 3.4.22.44, 3.4.22.46, 3.4.22.47, 3.4.22.48, 3.4.22.50, 3.4.22.51, 3.4.22.52, 3.4.22.6, 3.4.22.67, 3.4.22.7, 3.4.22.8, 3.4.23.1, 3.4.23.12, 3.4.23.16, 3.4.23.18, 3.4.23.19, 3.4.23.2, 3.4.23.20, 3.4.23.21, 3.4.23.22, 3.4.23.23, 3.4.23.24, 3.4.23.25, 3.4.23.26, 3.4.23.28, 3.4.23.29, 3.4.23.3, 3.4.23.30, 3.4.23.31, 3.4.23.32, 3.4.23.34, 3.4.23.40, 3.4.23.41, 3.4.23.42, 3.4.23.44, 3.4.23.47, 3.4.23.49, 3.4.23.5, 3.4.24.1, 3.4.24.11, 3.4.24.12, 3.4.24.15, 3.4.24.17, 3.4.24.18, 3.4.24.20, 3.4.24.21, 3.4.24.22, 3.4.24.23, 3.4.24.24, 3.4.24.25, 3.4.24.26, 3.4.24.27, 3.4.24.28, 3.4.24.29, 3.4.24.30, 3.4.24.31, 3.4.24.33, 3.4.24.34, 3.4.24.35, 3.4.24.36, 3.4.24.37, 3.4.24.38, 3.4.24.39, 3.4.24.40, 3.4.24.41, 3.4.24.42, 3.4.24.43, 3.4.24.44, 3.4.24.45, 3.4.24.46, 3.4.24.47, 3.4.24.48, 3.4.24.49, 3.4.24.50, 3.4.24.51, 3.4.24.52, 3.4.24.53, 3.4.24.54, 3.4.24.6, 3.4.24.60, 3.4.24.61, 3.4.24.62, 3.4.24.63, 3.4.24.65, 3.4.24.66, 3.4.24.67, 3.4.24.69, 3.4.24.72, 3.4.24.73, 3.4.24.74, 3.4.24.78, 3.4.24.81, 3.4.24.83, 3.4.24.85, 3.4.25.1, 5.3.4.1
   protein polypeptide chain <-> a peptide  (intracellular)
   Genes: MetaCyc_GHLE_456_MONOMER or MetaCyc_GHLE_1783_MONOMER or MetaCyc_GHLE_2694_MONOMER or MetaCyc_GHLE_59_MONOMER or MetaCyc_GHLE_214_MONOMER or MetaCyc_GHLE_251_MONOMER or MetaCyc_GHLE_297_MONOMER or MetaCyc_GHLE_848_MONOMER or MetaCyc_GHLE_1751_MONOMER or MetaCyc_GHLE_1752_MONOMER or MetaCyc_GHLE_2112_MONOMER or MetaCyc_GHLE_299_MONOMER or MetaCyc_GHLE_1149_MONOMER or MetaCyc_GHLE_1792_MONOMER or MetaCyc_GHLE_2630_MONOMER

494. MNXR61807_i, EC 3.4.24.-, 3.4.24.55, 3.4.24.76, 3.4.24.77
   H2O + protein polypeptide chain <-> a peptide  (intracellular)
   Genes: MetaCyc_GHLE_456_MONOMER or MetaCyc_GHLE_1783_MONOMER or MetaCyc_GHLE_2694_MONOMER

495. MNXR61783_i, EC 3.4.21.83, 3.4.24.16, 3.4.24.70
   oligopeptide <-> a peptide  (intracellular)
   Genes: MetaCyc_GHLE_456_MONOMER or MetaCyc_GHLE_1783_MONOMER or MetaCyc_GHLE_2421_MONOMER or MetaCyc_GHLE_2694_MONOMER

496. MNXR61744_i, EC 3.4.11.18
   H2O + a protein with N-terminal methionine <-> L-methionine zwitterion + a peptide  (intracellular)
   Genes: MetaCyc_GHLE_348_MONOMER

497. MNXR61474_i, EC 1.8.4.12
   thioredoxin + a protein-L-methionine-(R)-S-oxide <-> thioredoxin disulfide + H2O + L-methionine zwitterion  (intracellular)
   Genes: MetaCyc_GHLE_2298_MONOMER

498. MNXR49860_i, EC 2.8.1.-
   H(+) + S-adenosyl-L-homocysteine + 5'-deoxyadenosine + L-methionine zwitterion + an unsulfurated sulfur acceptor + 2-methylthio-N-6-isopentyl adenosine-37 tRNA <-> 2 S-adenosyl-L-methionine + N-6-isopentyl adenosine-37 tRNA + S-sulfanyl-[acceptor]  (intracellular)
   Genes: MetaCyc_GHLE_1462_MONOMER or MetaCyc_GHLE_1732_MONOMER

499. MNXR62633_i, EC 2.8.1.7
   H(+) + L-cysteine zwitterion + a sulfur acceptor <-> L-alanine zwitterion + S-sulfanyl-[acceptor]  (intracellular)
   Genes: MetaCyc_GHLE_450_MONOMER

500. MNXR49832_i, EC 2.8.1.7
   L-cysteine zwitterion + a [ThiI sulfur-carrier protein]-L-cysteine <-> a [ThiI sulfur-carrier protein]-S-sulfanylcysteine + L-alanine zwitterion  (intracellular)
   Genes: MetaCyc_GHLE_450_MONOMER

501. MNXR24016_i
   a ThiI sulfur-carrier protein + AMP + a thiocarboxy-adenylated-[ThiS-Protein] <-> a [ThiI sulfur-carrier protein]-S-sulfanylcysteine + a carboxy-adenylated-[ThiS sulfur-carrier protein]  (intracellular)

502. MNXR57577_i, EC 4.1.99.17
   3 H(+) + 5'-deoxyadenosine + formate + L-methionine zwitterion + 4-amino-2-methyl-5-phosphonatomethylpyrimidine(2-) + carbon monoxide <-> S-adenosyl-L-methionine + 5-amino-1-(5-phosphonato-D-ribosyl)imidazol-3-ium  (intracellular)
   Genes: MetaCyc_GHLE_1994_MONOMER

503. MNXR63742_i
   H(+) + S-adenosyl-L-homocysteine + tacrolimus (anhydrous) <-> 31-O-desmethylFK-506 + S-adenosyl-L-methionine  (intracellular)
   Genes: MetaCyc_GHLE_1672_MONOMER

504. S-Adenosyl-L-methionine:unsaturated-phospholipid methyltransferase (cyclizing), EC 2.1.1.79
   H(+) + S-adenosyl-L-homocysteine + a phospholipid cyclopropane fatty acid <-> a phospholipid olefinic fatty acid + S-adenosyl-L-methionine  (intracellular)
   Genes: MetaCyc_GHLE_1437_MONOMER or MetaCyc_GHLE_1601_MONOMER
   KEGG R03411

505. L-methionine:thioredoxin-disulfide S-oxidoreductase, EC 1.8.4.11, 1.8.4.13
   thioredoxin + L-methionine (S)-S-oxide zwitterion <-> thioredoxin disulfide + H2O + L-methionine zwitterion  (intracellular)
   Genes: MetaCyc_GHLE_2532_MONOMER
   KEGG R07606

506. L-methionine:thioredoxin-disulfide S-oxidoreductase [L-methionine (R)-S-oxide-forming], EC 1.8.4.14
   thioredoxin + L-methionine (R)-S-oxide zwitterion <-> thioredoxin disulfide + H2O + L-methionine zwitterion  (intracellular)
   Genes: MetaCyc_GHLE_2532_MONOMER
   KEGG R07608

507. MNXR63596_i, EC 1.8.4.11
   thioredoxin + a protein-L-methionine-(S)-S-oxide <-> thioredoxin disulfide + H2O + L-methionine zwitterion  (intracellular)
   Genes: MetaCyc_GHLE_2298_MONOMER or MetaCyc_GHLE_2550_MONOMER

508. 2'-Deoxyribonucleoside diphosphate:oxidized-thioredoxin 2'-oxidoreductase, EC 1.17.4.1
   thioredoxin + ribonucleoside diphosphate <-> thioredoxin disulfide + H2O + 2'-deoxyribonucleoside diphosphate  (intracellular)
   Genes: MetaCyc_GHLE_2362_MONOMER or MetaCyc_GHLE_2369_MONOMER
   KEGG R04294

509. MNXR63944_i, EC 2.8.1.-
   H(+) + thioredoxin disulfide + HSO(3)(-) + hydrogen sulfide <-> thioredoxin + trioxidosulfanidosulfate(1-)  (intracellular)
   Genes: MetaCyc_GHLE_391_MONOMER

510. MNXR64198_i
   thioredoxin <-> thioredoxin disulfide + 2 e(-)  (intracellular)

511. MNXR61786_i, EC 3.4.21.89
   H2O + a peptide with a leader sequence <-> a leader sequence + a peptide  (intracellular)
   Genes: MetaCyc_GHLE_554_MONOMER or MetaCyc_GHLE_990_MONOMER

512. MNXR61756_i, EC 3.4.14.2, 3.4.14.4, 3.4.15.1, 3.4.15.4, 3.4.15.5
   H2O + oligopeptide <-> a peptide + dipeptide  (intracellular)
   Genes: MetaCyc_GHLE_1618_MONOMER

513. MNXR49443_i
   dipeptide <-> a small peptide  (intracellular)
   Genes: MetaCyc_GHLE_353_MONOMER or MetaCyc_GHLE_1518_MONOMER

514. MNXR63920_i, EC 2.4.1.129
   H(+) + a peptidoglycan dimer (meso-diaminopimelate containing) + Undecaprenyl diphosphate <-> 2 N-acetylmuramoyl-L-alanyl-D-glutamyl-meso-2,6-diaminopimelyl-D-alanyl-D-alanine-diphosphoundecaprenyl-N-acetylglucosamine  (intracellular)
   Genes: MetaCyc_GHLE_244_MONOMER

515. MNXR22215_i
   2 Fe(2+) + 2 dioxygen <-> 2 Fe(3+) + 2 superoxide  (intracellular)

516. MNXR62621_i
   H(+) + Fe(2+) + hydrogen peroxide <-> Fe(3+) + H2O + hydroxyl  (intracellular)

517. MNXR62372_i
   H(+) + 8-oxo-dGTP <-> dGTP(3-) + hydroxyl  (intracellular)

518. MNXR62371_i
   H(+) + 8-oxo-GTP <-> GTP + hydroxyl  (intracellular)

519. superoxide:superoxide oxidoreductase, EC 1.15.1.1
   2 H(+) + 2 superoxide <-> hydrogen peroxide + dioxygen  (intracellular)
   Genes: MetaCyc_GHLE_2084_MONOMER or MetaCyc_GHLE_2837_MONOMER
   KEGG R00275

520. MNXR63351_i
   2 H(+) + H2O + dioxygen + 4-Imidazolone-5-propanoate <-> NH4(+) + formate + 4-oxoglutaramate  (intracellular)

521. Formyl-L-methionyl peptide amidohydrolase, EC 3.5.1.88
   H2O + formyl-L-methionyl peptide <-> H(+) + formate + methionyl peptide  (intracellular)
   Genes: MetaCyc_GHLE_428_MONOMER
   KEGG R05635

522. GTP 7,8-8,9-dihydrolase, EC 3.5.4.16
   H2O + GTP <-> H(+) + formate + 7,8-dihydroneopterin 3'-triphosphate(4-)  (intracellular)
   Genes: MetaCyc_GHLE_1026_MONOMER
   KEGG R00424

523. MNXR22864_i
   H2O + formyl-isoglutamine <-> formate + L-isoglutamine  (intracellular)

524. MNXR37029_i, EC 3.5.1.9
   H2O + N-formylkynurenine <-> 3 H(+) + L-kynurenine zwitterion + formate  (intracellular)
   Genes: MetaCyc_GHLE_2877_MONOMER

525. glycinamide ribonucleotide transformylase, EC 2.1.2.-
   H(+) + N(2)-formyl-N(1)-(5-phospho-D-ribosyl)glycinamide(2-) + ADP + phosphate <-> ATP + formate + N(1)-(5-phospho-D-ribosyl)glycinamide(1-)  (intracellular)
   Genes: MetaCyc_GHLE_1804_MONOMER or MetaCyc_GHLE_1930_MONOMER
   KEGG R06974

526. MNXR24226_i
   H(+) + NH4(+) <-> NH4(+)  (intracellular)

527. R07641, EC 6.3.4.16, 6.3.5.5
   2 H(+) + carbamoyl phosphate(2-) + 2 ADP + phosphate <-> NH4(+) + 2 ATP + bicarbonate  (intracellular)
   Genes: MetaCyc_GHLE_1164_MONOMER or MetaCyc_GHLE_1166_MONOMER
   KEGG R07641

528. MNXR61852_i, EC 6.4.1.2
   H(+) + ADP + phosphate + malonyl-CoA <-> acetyl-CoA(4-) + ATP + bicarbonate  (intracellular)
   Genes: MetaCyc_GHLE_635_MONOMER or MetaCyc_GHLE_636_MONOMER or MetaCyc_GHLE_999_MONOMER or MetaCyc_GHLE_1551_MONOMER or MetaCyc_GHLE_2014_MONOMER or MetaCyc_GHLE_2015_MONOMER or MetaCyc_GHLE_2395_MONOMER or MetaCyc_GHLE_1019_MONOMER

529. MNXR20175_i, EC 6.3.4.14
   H(+) + a carboxylated-biotinylated [BCCP dimer] + ADP + phosphate <-> ATP + bicarbonate + a biotinylated [BCCP dimer]  (intracellular)
   Genes: MetaCyc_GHLE_635_MONOMER

530. MNXR22800_i
   2 a biotinylated [BCCP monomer] <-> a biotinylated [BCCP dimer]  (intracellular)

531. MNXR63875_i, EC 6.4.1.2
   a biotinylated [BCCP dimer] + malonyl-CoA <-> a carboxylated-biotinylated [BCCP dimer] + acetyl-CoA(4-)  (intracellular)
   Genes: MetaCyc_GHLE_636_MONOMER or MetaCyc_GHLE_1551_MONOMER or MetaCyc_GHLE_1019_MONOMER

532. MNXR61851_i, EC 2.3.1.9
   CoA + acetoacetyl-CoA <-> 2 acetyl-CoA(4-)  (intracellular)
   Genes: MetaCyc_GHLE_205_MONOMER or MetaCyc_GHLE_1371_MONOMER or MetaCyc_GHLE_2182_MONOMER or MetaCyc_GHLE_10_MONOMER or MetaCyc_GHLE_65_MONOMER or MetaCyc_GHLE_305_MONOMER or MetaCyc_GHLE_2449_MONOMER

533. MNXR29307_i, EC 4.1.2.-
   acetyl-CoA(4-) + 4-hydroxybenzaldehyde <-> 3-(4-hydroxyphenyl)-3-hydroxy-propionyl-CoA  (intracellular)
   Genes: MetaCyc_GHLE_307_MONOMER

534. MNXR21330_i, EC 4.2.1.17
   H2O + 4-coumaroyl-CoA <-> 3-(4-hydroxyphenyl)-3-hydroxy-propionyl-CoA  (intracellular)
   Genes: MetaCyc_GHLE_204_MONOMER or MetaCyc_GHLE_1468_MONOMER or MetaCyc_GHLE_2181_MONOMER or MetaCyc_GHLE_307_MONOMER or MetaCyc_GHLE_710_MONOMER or MetaCyc_GHLE_1233_MONOMER or MetaCyc_GHLE_1392_MONOMER or MetaCyc_GHLE_2066_MONOMER or MetaCyc_GHLE_2470_MONOMER

535. MNXR21331_i, EC 1.1.1.35
   H(+) + NADH(2-) + 4-hydroxybenzoyl-acetyl-CoA <-> 3-(4-hydroxyphenyl)-3-hydroxy-propionyl-CoA + NAD(+)  (intracellular)
   Genes: MetaCyc_GHLE_306_MONOMER or MetaCyc_GHLE_2022_MONOMER

536. Secondary_alcohol:NAD+ oxidoreductase, EC 1.1.1.1, 1.1.1.-
   H(+) + NADH(2-) + ketone <-> a secondary alcohol + NAD(+)  (intracellular)
   Genes: MetaCyc_GHLE_675_MONOMER or MetaCyc_GHLE_763_MONOMER or MetaCyc_GHLE_1494_MONOMER or MetaCyc_GHLE_1534_MONOMER or MetaCyc_GHLE_1959_MONOMER or MetaCyc_GHLE_2962_MONOMER
   KEGG R00624

537. MNXR21100_i, EC 1.1.1.1
   H(+) + NADH(2-) + 3-methoxy-4-hydroxyphenylglycolaldehyde <-> 3-methoxy-4-hydroxyphenylglycol + NAD(+)  (intracellular)
   Genes: MetaCyc_GHLE_763_MONOMER or MetaCyc_GHLE_2962_MONOMER

538. MNXR22320_i, EC 1.1.1.35
   H(+) + NADH(2-) + 3,24-dioxocholest-4-en-26-oyl-CoA <-> NAD(+) + 24-hydroxy-3-oxocholest-4-en-26-oyl-CoA  (intracellular)
   Genes: MetaCyc_GHLE_306_MONOMER or MetaCyc_GHLE_2022_MONOMER

539. RXN66-478
   phytol + NAD(+) <-> phytenal: C20H38O + NADH(2-) + H(+)  (intracellular)
   Genes: MetaCyc_GHLE_763_MONOMER or MetaCyc_GHLE_2962_MONOMER

540. MNXR22324_i, EC 1.1.1.35
   H(+) + NADH(2-) + 3,22-dioxochol-4-en-24-oyl-CoA <-> NAD(+) + 22-hydroxy-3-oxochol-4-en-24-oyl-CoA  (intracellular)
   Genes: MetaCyc_GHLE_306_MONOMER or MetaCyc_GHLE_2022_MONOMER

541. MNXR62429_i, EC 1.1.1.35
   H(+) + NADH(2-) + acetoacetyl-CoA <-> (S)-3-hydroxybutanoyl-CoA(4-) + NAD(+)  (intracellular)
   Genes: MetaCyc_GHLE_306_MONOMER or MetaCyc_GHLE_2022_MONOMER

542. 3-Methylbutanol:NAD(P) oxidoreductase, EC 1.1.1.1, 1.1.1.265
   H(+) + NADH(2-) + 3-methylbutanal <-> isoamylol + NAD(+)  (intracellular)
   Genes: MetaCyc_GHLE_763_MONOMER or MetaCyc_GHLE_2962_MONOMER
   KEGG R05685

543. MNXR22345_i, EC 1.1.1.35
   H(+) + NADH(2-) + 3-[(3aS,4S,5R,7aS)-5-hydroxy-7a-methyl-1-oxo-octahydro-1H-inden-4-yl]-3-oxopropanoyl-CoA <-> NAD(+) + 3-[(3aS,4S,5R,7aS)-5-hydroxy-7a-methyl-1-oxo-octahydro-1H-inden-4-yl]-3-hydroxypropanoyl-CoA  (intracellular)
   Genes: MetaCyc_GHLE_306_MONOMER or MetaCyc_GHLE_2022_MONOMER

544. MNXR22344_i, EC 4.2.1.-
   H2O + (2E)-3-[(3aS,4S,5R,7aS)-5-hydroxy-7a-methyl-1-oxo-octahydro-1H-inden-4-yl]prop-2-enoyl-CoA <-> 3-[(3aS,4S,5R,7aS)-5-hydroxy-7a-methyl-1-oxo-octahydro-1H-inden-4-yl]-3-hydroxypropanoyl-CoA  (intracellular)

545. MNXR22689_i, EC 1.1.1.1
   H(+) + NADH(2-) + 3-indoleglycolaldehyde <-> NAD(+) + indole-3-glycol  (intracellular)
   Genes: MetaCyc_GHLE_763_MONOMER or MetaCyc_GHLE_2962_MONOMER

546. MNXR62629_i, EC 1.1.1.35
   H(+) + NADH(2-) + 3-oxohexanoyl-CoA <-> (S)-3-hydroxyhexanoyl-CoA + NAD(+)  (intracellular)
   Genes: MetaCyc_GHLE_306_MONOMER or MetaCyc_GHLE_2022_MONOMER

547. MNXR62610_i, EC 1.1.1.35
   H(+) + NADH(2-) + 3-oxodecanoyl-CoA <-> (S)-3-hydroxydecanoyl-CoA + NAD(+)  (intracellular)
   Genes: MetaCyc_GHLE_306_MONOMER or MetaCyc_GHLE_2022_MONOMER

548. MNXR22908_i, EC 1.1.1.1
   H(+) + NADH(2-) + 2-methylbutanal <-> 2-methylbutan-1-ol + NAD(+)  (intracellular)
   Genes: MetaCyc_GHLE_763_MONOMER or MetaCyc_GHLE_2962_MONOMER

549. MNXR21032_i, EC 1.1.1.1
   H(+) + NADH(2-) + (5-hydroxyindol-3-yl)acetaldehyde <-> NAD(+) + 5-hydroxytryptophol  (intracellular)
   Genes: MetaCyc_GHLE_763_MONOMER or MetaCyc_GHLE_2962_MONOMER

550. MNXR37199_i, EC 1.1.1.18
   H(+) + NADH(2-) + 2D-2,3,5/4,6-pentahydroxycyclohexanone <-> myo-inositol + NAD(+)  (intracellular)
   Genes: MetaCyc_GHLE_762_MONOMER

551. beta-carotene,NADH:oxygen oxidoreductase (3,3'-hydroxylating), EC 1.14.13.129
   2 H2O + zeaxanthin + 2 NAD(+) <-> 2 H(+) + 2 NADH(2-) + 2 dioxygen + all-trans-beta-carotene  (intracellular)
   Genes: MetaCyc_GHLE_529_MONOMER or MetaCyc_GHLE_681_MONOMER
   KEGG R09747

552. MNXR37809_i, EC 1.13.11.11, 1.13.11.52
   2 H(+) + dioxygen + L-tryptophan zwitterion <-> N-formylkynurenine  (intracellular)
   Genes: MetaCyc_GHLE_2876_MONOMER

553. TDPFUCACTRANS-RXN.c, EC 2.3.1.-, 2.3.1.210
   H(+) + CoA + dTDP-4-acetamido-4,6-dideoxy-D-galactose <-> dTDP-4-amino-4,6-dideoxy-D-galactose + acetyl-CoA(4-)  (intracellular)
   KEGG R10142

554. MNXR22346_i, EC 3.1.2.-
   H2O + 3-[(3aS,4S,5R,7aS)-5-hydroxy-7a-methyl-1-oxo-octahydro-1H-inden-4-yl]-3-oxopropanoyl-CoA <-> H(+) + 3-[(3aS,4S,5R,7aS)-5-hydroxy-7a-methyl-1-oxo-octahydro-1H-indene-4-carboxylate + acetyl-CoA(4-)  (intracellular)

555. MNXR63950_i, EC 2.3.1.16, 2.3.1.n11
   CoA + 3-oxo-5,6-dehydrosuberyl-CoA <-> acetyl-CoA(4-) + 2,3-dehydroadipyl-CoA  (intracellular)
   Genes: MetaCyc_GHLE_2449_MONOMER

556. MNXR63951_i, EC 4.2.1.17
   H2O + 2,3-dehydroadipyl-CoA <-> 3-hydroxyadipyl-CoA  (intracellular)
   Genes: MetaCyc_GHLE_204_MONOMER or MetaCyc_GHLE_1468_MONOMER or MetaCyc_GHLE_2181_MONOMER or MetaCyc_GHLE_307_MONOMER or MetaCyc_GHLE_710_MONOMER or MetaCyc_GHLE_1233_MONOMER or MetaCyc_GHLE_1392_MONOMER or MetaCyc_GHLE_2066_MONOMER or MetaCyc_GHLE_2470_MONOMER

557. MNXR55229_i
   3 H(+) + acetyl-CoA(4-) + 3-hydroxyadipyl-CoA <-> CoA + 2-[(1R,6S)-1,6-dihydroxycyclohexa-2,4-dien-1-yl]acetyl-coA + 2 H2O  (intracellular)
   Genes: MetaCyc_GHLE_204_MONOMER

558. MNXR63213_i, EC 2.3.1.174
   CoA + 3-oxoadipyl-CoA(5-) <-> acetyl-CoA(4-) + succinyl-CoA  (intracellular)
   Genes: MetaCyc_GHLE_2449_MONOMER

559. MNXR61980_i, EC 2.3.1.46
   CoA + O-succinyl-L-homoserinate(1-) <-> L-homoserine zwitterion + succinyl-CoA  (intracellular)

560. MNXR62033_i, EC 5.4.99.2
   (R)-methylmalonyl-CoA <-> succinyl-CoA  (intracellular)
   Genes: MetaCyc_GHLE_1003_MONOMER

561. MNXR61631_i, EC 2.8.3.6
   3-oxoadipate + succinyl-CoA <-> 3-oxoadipyl-CoA(5-) + succinate(2-)  (intracellular)
   Genes: MetaCyc_GHLE_2908_MONOMER

562. MNXR62144_i, EC 2.8.3.6
   succinate(2-) + 4-methyl-3-oxoadipyl-CoA <-> 4-methyl-3-oxoadipate + succinyl-CoA  (intracellular)
   Genes: MetaCyc_GHLE_2908_MONOMER

563. MNXR61853_i, EC 2.3.1.169
   CoA + a [methyl-Co(III) corrinoid Fe-S protein] + carbon monoxide <-> acetyl-CoA(4-) + a [Co(I) corrinoid Fe-S protein]  (intracellular)
   Genes: MetaCyc_GHLE_953_MONOMER

564. MNXR61976_i, EC 1.7.2.-
   H2O + 2 ferricytochrome c + hydroxylamine <-> 5 H(+) + nitrite + 2 a reduced c-type cytochrome  (intracellular)

565. MNXR63084_i
   a reduced c-type cytochrome + an oxidized cytochrome c554 <-> a reduced cytochrome c554 + ferricytochrome c  (intracellular)

566. MNXR61613_i, EC 2.7.3.9
   pyruvate + 3'-phospho-L-histidine <-> a [protein]-L-histidine + phosphoenolpyruvate  (intracellular)
   Genes: MetaCyc_GHLE_108_MONOMER

567. MNXR1994_i, EC 6.2.1.3
   caprate + CoA + ATP <-> diphosphate(3-) + AMP + decanoyl-CoA  (intracellular)
   Genes: MetaCyc_GHLE_70_MONOMER or MetaCyc_GHLE_97_MONOMER or MetaCyc_GHLE_2610_MONOMER or MetaCyc_GHLE_2687_MONOMER

568. MNXR62726_i, EC 6.2.1.3
   diphosphate(3-) + AMP + eicosapentaenoyl-CoA <-> CoA + all-cis-5,8,11,14,17-icosapentaenoate + ATP  (intracellular)
   Genes: MetaCyc_GHLE_70_MONOMER or MetaCyc_GHLE_97_MONOMER or MetaCyc_GHLE_2610_MONOMER or MetaCyc_GHLE_2687_MONOMER

569. MNXR62670_i, EC 6.2.1.3
   2 H(+) + 3-oxocholest-4-en-26-oate + CoA + ATP <-> diphosphate(3-) + AMP + 3-oxocholest-4-en-26-oyl-CoA  (intracellular)
   Genes: MetaCyc_GHLE_70_MONOMER or MetaCyc_GHLE_97_MONOMER or MetaCyc_GHLE_2610_MONOMER or MetaCyc_GHLE_2687_MONOMER

570. MNXR55347_i, EC 6.2.1.3
   diphosphate(3-) + AMP + α-linolenoyl-CoA <-> CoA + ATP + alpha-linolenate  (intracellular)
   Genes: MetaCyc_GHLE_70_MONOMER or MetaCyc_GHLE_97_MONOMER or MetaCyc_GHLE_2610_MONOMER or MetaCyc_GHLE_2687_MONOMER